A KEGG organism pathway
Organism: Candidatus Liberibacter asiaticus Ishi-1 (Prokaryotes > Bacteria > Alphaproteobacteria > Liberibacter)
Derived from the reference map by orthology, which does not show that the pathway is active here.
Only part of this genome's gene assignments is listed here.

Reaction sequence 1:
1) Pyruvate + Thiamin diphosphate => 2-(alpha-Hydroxyethyl)thiamine diphosphate. Pyruvate + Thiamin diphosphate <=> 2-(alpha-Hydroxyethyl)thiamine diphosphate + CO2 (R00014, EC 1.2.4.1). Catalysed by pyruvate dehydrogenase E1 component subunit alpha: CGUJ_02795; pyruvate dehydrogenase E1 component subunit beta: CGUJ_02800.
2) 2-(alpha-Hydroxyethyl)thiamine diphosphate + Enzyme N6-(lipoyl)lysine <=> [Dihydrolipoyllysine-residue acetyltransferase] S-acetyldihydrolipoyllysine + Thiamin diphosphate (R03270, EC 1.2.4.1). Catalysed by pyruvate dehydrogenase E1 component subunit alpha: CGUJ_02795; pyruvate dehydrogenase E1 component subunit beta: CGUJ_02800.
3) [Dihydrolipoyllysine-residue acetyltransferase] S-acetyldihydrolipoyllysine => Acetyl-CoA + Enzyme N6-(dihydrolipoyl)lysine. Acetyl-CoA + Enzyme N6-(dihydrolipoyl)lysine <=> CoA + [Dihydrolipoyllysine-residue acetyltransferase] S-acetyldihydrolipoyllysine (R02569, EC 2.3.1.12). Catalysed by pyruvate dehydrogenase E2 component (dihydrolipoyllysine-residue acetyltransferase): CGUJ_02805.
- Alternative to steps 1-3: Pyruvate => Acetyl-CoA. Pyruvate + CoA + NAD+ <=> Acetyl-CoA + CO2 + NADH + H+ (R00209, EC 1.2.1.104). Catalysed by pyruvate dehydrogenase E1 component subunit alpha: CGUJ_02795; pyruvate dehydrogenase E1 component subunit beta: CGUJ_02800; dihydrolipoyl dehydrogenase: lpdA (CGUJ_02810), lpdA (CGUJ_04775); pyruvate dehydrogenase E2 component (dihydrolipoyllysine-residue acetyltransferase): CGUJ_02805.
4) Enzyme N6-(dihydrolipoyl)lysine <=> Enzyme N6-(lipoyl)lysine. Enzyme N6-(dihydrolipoyl)lysine + NAD+ <=> Enzyme N6-(lipoyl)lysine + NADH + H+ (R07618, EC 1.8.1.4). Catalysed by dihydrolipoyl dehydrogenase: lpdA.

Reaction sequence 2:
1) Octanoyl-[acp] => [Lipoyl-carrier protein E2]-N6-octanoyl-L-lysine. Octanoyl-[acp] + Lipoyl-carrier protein E2 <=> [Lipoyl-carrier protein E2]-N6-octanoyl-L-lysine + Acyl-carrier protein (R12427, EC 2.3.1.181). Catalysed by lipoyl(octanoyl) transferase: lipB (CGUJ_00300).
2) [Lipoyl-carrier protein E2]-N6-octanoyl-L-lysine => Enzyme N6-(dihydrolipoyl)lysine. [Lipoyl-carrier protein E2]-N6-octanoyl-L-lysine + [Fe-S] cluster scaffold protein carrying a [4Fe-4S]2+ cluster + 2 S-Adenosyl-L-methionine + 2 Reduced [2Fe-2S] ferredoxin + 8 H+ <=> Enzyme N6-(dihydrolipoyl)lysine + [Fe-S] cluster scaffold protein + 2 Hydrogen sulfide + 4 Fe2+ + 2 L-Methionine + 2 5'-Deoxyadenosine + 2 Oxidized [2Fe-2S] ferredoxin (R12423, EC 2.8.1.8). Catalysed by lipoyl synthase: CGUJ_02815.
3) From the substrate of step 1: Octanoyl-[acp] => [Glycine cleavage system H]-N6-octanoyl-L-lysine. Octanoyl-[acp] + Glycine cleavage system H <=> [Glycine cleavage system H]-N6-octanoyl-L-lysine + Acyl-carrier protein (R12428, EC 2.3.1.181). Catalysed by lipoyl(octanoyl) transferase: lipB.
4) [Glycine cleavage system H]-N6-octanoyl-L-lysine => Dihydrolipoylprotein. [Glycine cleavage system H]-N6-octanoyl-L-lysine + [Fe-S] cluster scaffold protein carrying a [4Fe-4S]2+ cluster + 2 S-Adenosyl-L-methionine + 2 Reduced [2Fe-2S] ferredoxin + 8 H+ <=> Dihydrolipoylprotein + [Fe-S] cluster scaffold protein + 2 Hydrogen sulfide + 4 Fe2+ + 2 L-Methionine + 2 5'-Deoxyadenosine + 2 Oxidized [2Fe-2S] ferredoxin (R12424, EC 2.8.1.8). Catalysed by lipoyl synthase: CGUJ_02815.

Further reactions:
- Dihydrolipoylprotein <=> Lipoylprotein. Dihydrolipoylprotein + NAD+ <=> Lipoylprotein + NADH + H+ (R03815, EC 1.8.1.4). Catalysed by dihydrolipoyl dehydrogenase: lpdA.
- 2-Oxoglutarate + Thiamin diphosphate => 3-Carboxy-1-hydroxypropyl-ThPP. 2-Oxoglutarate + Thiamin diphosphate <=> 3-Carboxy-1-hydroxypropyl-ThPP + CO2 (R00621, EC 1.2.4.2). Catalysed by 2-oxoglutarate dehydrogenase E1 component: kgd (CGUJ_04765).
- 3-Carboxy-1-hydroxypropyl-ThPP + Enzyme N6-(lipoyl)lysine <=> [Dihydrolipoyllysine-residue succinyltransferase] S-succinyldihydrolipoyllysine + Thiamin diphosphate (R03316, EC 1.2.4.2). Catalysed by 2-oxoglutarate dehydrogenase E1 component: kgd.
- [Dihydrolipoyllysine-residue succinyltransferase] S-glutaryldihydrolipoyllysine => Enzyme N6-(dihydrolipoyl)lysine + Glutaryl-CoA. Glutaryl-CoA + Enzyme N6-(dihydrolipoyl)lysine <=> CoA + [Dihydrolipoyllysine-residue succinyltransferase] S-glutaryldihydrolipoyllysine (R02571, EC 2.3.1.61). Catalysed by 2-oxoglutarate dehydrogenase E2 component (dihydrolipoamide succinyltransferase): sucB (CGUJ_04770).
- [Dihydrolipoyllysine-residue succinyltransferase] S-succinyldihydrolipoyllysine => Succinyl-CoA + Enzyme N6-(dihydrolipoyl)lysine. Succinyl-CoA + Enzyme N6-(dihydrolipoyl)lysine <=> CoA + [Dihydrolipoyllysine-residue succinyltransferase] S-succinyldihydrolipoyllysine (R02570, EC 2.3.1.61). Catalysed by 2-oxoglutarate dehydrogenase E2 component (dihydrolipoamide succinyltransferase): sucB.

Name of this pathway: Lipoic acid metabolism - Candidatus Liberibacter asiaticus Ishi-1
KEGG pathway lat00785
Class: Metabolism > Metabolism of cofactors and vitamins

Modules complete in this genome:
- Pyruvate oxidation, pyruvate => acetyl-CoA (M00307)
- Lipoic acid biosynthesis, plants and bacteria, octanoyl-ACP => dihydrolipoyl-E2/H (M00881)
